L-arginine biosynthesis IV (archaebacteria) in an organism or community that the file does not name
Subsystem of Generated by homology with MetaCyc database (JunGeng/Microbiota-D3), a genome-scale metabolic model of an organism or community that the file does not name. It holds 5 reactions and 10 genes.

- C-terminal-gamma-(5-phospho-L-glutamyl )-L-glutamate group + NADPH + H+ -> C-terminal-gamma-(L-glutamyl 5-semialdehyde)-L-glutamyl group + NADP+ + phosphate in the system. [LysW]-L-glutamate 5-phosphate reductase (EC 1.2.1.38), encoded by WP_002575802.1.
- 2 ATP + L-glutamine + hydrogencarbonate + H2O -> 2 ADP + carbamoyl phosphate + L-glutamate + 2 H+ + phosphate in the system. carbamoyl phosphate synthase;carbamoyl-phosphate synthetase;carbamoyl phosphate synthetase;glutamine-dependent carbamoyl-phosphate synthase;carbamoyl-phosphate synthase (glutamine-hydrolysing) (EC 6.3.5.5), encoded by WP_002564514.1 or WP_002565325.1 or WP_002578044.1.
- carbamoyl phosphate + L-ornithine <-> L-citrulline + H+ + phosphate in the system. L-ornithine carbamoyltransferase;ornithine carbamoyltransferase, catabolic (EC 2.1.3.3), encoded by WP_002575078.1 or WP_002576037.1.
- ATP + L-aspartate + L-citrulline -> AMP + L-arginino-succinate + diphosphate + H+ in the system. arginosuccinate synthetase;argininosuccinate synthase (EC 6.3.4.5), encoded by WP_002575803.1.
- L-arginino-succinate <-> L-arginine + fumarate in the system. argininosuccinate lyase;argininosuccinase (EC 4.3.2.1), encoded by WP_002575187.1 or WP_002575831.1 or WP_002575945.1.

Genes: WP_002575802.1, WP_002575803.1, WP_002575187.1, WP_002575831.1, WP_002575945.1, WP_002564514.1, WP_002565325.1, WP_002578044.1, WP_002575078.1, WP_002576037.1